# Cardiolipin Biosynthesis CL(16:1(9Z)/16:0/22:5(7Z,10Z,13Z,16Z,19Z)/22:5(4Z,7Z,10Z,13Z,16Z)) (SMP0092990, PW094011)

Organism: Rattus norvegicus
Category: Metabolic

## Reactions and transport
1. NADH + Dihydroxyacetone phosphate + Hydrogen Ion => NAD + Glycerol 3-phosphate; catalysed by Glycerol-3-phosphate dehydrogenase [NAD(+)], cytoplasmic (Gpd1l)
2. Palmitoleyl-CoA + Glycerol 3-phosphate => Coenzyme A + LPA(16:1(9Z)/0:0); catalysed by Glycerol-3-phosphate acyltransferase 2, mitochondrial (Gpat2)
3. LPA(16:1(9Z)/0:0) + Palmityl-CoA => Coenzyme A + PA(16:1(9Z)/16:0); catalysed by 1-acylglycerol-3-phosphate O-acyltransferase 1
4. Transport: PA(16:1(9Z)/16:0) [Mitochondrial Outer Membrane] => PA(16:1(9Z)/16:0) [Mitochondrial Inner Membrane]
5. Cytidine triphosphate + PA(16:1(9Z)/16:0) => CDP-DG(16:1(9Z)/16:0) + Pyrophosphate; catalysed by Phosphatidate cytidylyltransferase (Cds2); EC 2.7.7.41
6. CDP-DG(16:1(9Z)/16:0) + Glycerol 3-phosphate => Cytidine monophosphate + PGP(16:1(9Z)/16:0); catalysed by CDP-diacylglycerol--glycerol-3-phosphate 3-phosphatidyltransferase (Pgs1); EC 2.7.8.5
7. PGP(16:1(9Z)/16:0) + Water => PG(16:1(9Z)/16:0) + Phosphate; catalysed by Phosphatidylglycerophosphatase and protein-tyrosine phosphatase 1 (Ptpmt1)
8. PG(16:1(9Z)/16:0) + CDP-DG(22:5(7Z,10Z,13Z,16Z,19Z)/22:5(4Z,7Z,10Z,13Z,16Z)) => Cytidine monophosphate + CL(16:1(9Z)/16:0/22:5(7Z,10Z,13Z,16Z,19Z)/22:5(4Z,7Z,10Z,13Z,16Z)); catalysed by Cardiolipin synthase (CMP-forming) (Crls1)

## Linked pathways
Glycolysis via Dihydroxyacetone phosphate

## Proteins
Phosphatidate cytidylyltransferase (Cds2, G3V8W2); Phosphatidylglycerophosphatase and protein-tyrosine phosphatase 1 (Ptpmt1, G3V7B6); CDP-diacylglycerol--glycerol-3-phosphate 3-phosphatidyltransferase (Pgs1, D4A5W8); Cardiolipin synthase (CMP-forming) (Crls1, Q5U2V5); Glycerol-3-phosphate dehydrogenase [NAD(+)] (Gpd1l, D3ZAP9); Glycerol-3-phosphate acyltransferase 2, mitochondrial (Gpat2, D3ZI76); 1-acylglycerol-3-phosphate O-acyltransferase 1

## Metabolites
CDP-DG(16:1(9Z)/16:0); CDP-DG(22:5(7Z,10Z,13Z,16Z,19Z)/22:5(4Z,7Z,10Z,13Z,16Z)); CL(16:1(9Z)/16:0/22:5(7Z,10Z,13Z,16Z,19Z)/22:5(4Z,7Z,10Z,13Z,16Z)); Coenzyme A; Cytidine monophosphate; Cytidine triphosphate; Dihydroxyacetone phosphate; Glycerol 3-phosphate; Hydrogen Ion; LPA(16:1(9Z)/0:0); NAD; NADH; PA(16:1(9Z)/16:0); PG(16:1(9Z)/16:0); PGP(16:1(9Z)/16:0); Palmitoleyl-CoA; Palmityl-CoA; Phosphate; Pyrophosphate; Water

## Description
Cardiolipin (CL) is an important component of the inner mitochondrial membrane where it constitutes about 20% of the total lipid composition. It is essential for the optimal function of numerous enzymes that are involved in mitochondrial energy metabolism (Wikipedia). Cardiolipin biosynthesis occurs mainly in the mitochondria, but there also exists an alternative synthesis route for CDP-diacylglycerol that takes place in the endoplasmic reticulum. This second route may supplement this pathway. All membrane-localized enzymes are coloured dark green in the image. First, dihydroxyacetone phosphate (or glycerone phosphate) from glycolysis is used by the cytosolic enzyme glycerol-3-phosphate dehydrogenase [NAD(+)] to synthesize sn-glycerol 3-phosphate. Second, the mitochondrial outer membrane enzyme glycerol-3-phosphate acyltransferase esterifies an acyl-group to the sn-1 position of sn-glycerol 3-phosphate to form 1-acyl-sn-glycerol 3-phosphate (lysophosphatidic acid or LPA). Third, the enzyme 1-acyl-sn-glycerol-3-phosphate acyltransferase converts LPA into phosphatidic acid (PA or 1,2-diacyl-sn-glycerol 3-phosphate) by esterifying an acyl-group to the sn-2 position of the glycerol backbone. PA is then transferred to the inner mitochondrial membrane to continue cardiolipin synthesis. Fourth, magnesium-dependent phosphatidate cytidylyltransferase catalyzes the conversion of PA into CDP-diacylglycerol. Fifth, CDP-diacylglycerol--glycerol-3-phosphate 3-phosphatidyltransferase synthesizes phosphatidylglycerophosphate (PGP). Sixth, phosphatidylglycerophosphatase and protein-tyrosine phosphatase dephosphorylates PGP to form phosphatidylglycerol (PG). Last, cardiolipin synthase catalyzes the synthesis of cardiolipin by transferring a phosphatidyl group from a second CDP-diacylglycerol to PG. It requires a divalent metal cation cofactor.